One subsystem of Burkholderia.gladioli_16_model (LanCong07/maize), a genome-scale metabolic model of Burkholderia gladioli: 22 reactions and 1 gene.
The model file names no subsystems; reactions are grouped by the subsystem or pathway that their identifiers have in BiGG, VMH, KEGG or MetaCyc, so a group may be only a fragment of its pathway.

1. Chloramphenicol transport via TolC system
   Chloramphenicol [periplasm] + H+ [periplasm] => Chloramphenicol [extracellular space] + H+ [cytosol]
   Genes: bin1_fa_40

2. Doxorubicin transport via TolC system
   Doxorubicin [periplasm] + H+ [periplasm] => Doxorubicin [extracellular space] + H+ [cytosol]
   Genes: bin1_fa_40

3. Fusidic acid transport via TolC system
   Fusidic acid [periplasm] + H+ [periplasm] => Fusidic acid [extracellular space] + H+ [cytosol]
   Genes: bin1_fa_40

4. Tetracycline transport via TolC system
   H+ [periplasm] + Tetracycline [periplasm] => H+ [cytosol] + Tetracycline [extracellular space]
   Genes: bin1_fa_40

5. Novobiocin transport via diffusion (extracellular to periplasm)
   Novobiocin [extracellular space] <=> Novobiocin [periplasm]
   Genes: none (spontaneous)

6. Novobiocin transport via TolC system
   H+ [periplasm] + Novobiocin [periplasm] => H+ [cytosol] + Novobiocin [extracellular space]
   Genes: bin1_fa_40

Boundary reactions, extracellular space, both ways: 5-Oxoproline; 6-Hydroxynicotinate; Ampicillin; Trans-Cinnamate; Creatine cytosol; M-Xylene; P-methyltoluene; Toluene; Vanillin.

Boundary reactions, periplasm, both ways: Indole 3 acetate; 3 Hydroxy 4Z decenic acid; (R)-3-Hydroxybutanoate; 3 Hydroxyphenylbutanoic acid.

Boundary reactions, extracellular space, leaves the system: 10 Phenyldecanoic acid; 9 Phenylnonanoic acid; 2 4 6 Trinitrotoluene.

Subsystem: Transport, Outer Membrane